# Cardiolipin Biosynthesis CL(8:0/14:0/15:0/i-15:0) (SMP0230176)

Organism: Homo sapiens
Category: Metabolite Pathway / Metabolic

## Summary
Cardiolipin (CL) is an important component of the inner mitochondrial membrane where it constitutes about 20% of the total lipid composition. It is essential for the optimal function of numerous enzymes that are involved in mitochondrial energy metabolism (Wikipedia). Cardiolipin biosynthesis occurs mainly in the mitochondria, but there also exists an alternative synthesis route for CDP-diacylglycerol that takes place in the endoplasmic reticulum. This second route may supplement this pathway. All membrane-localized enzymes are coloured dark green in the image. First, dihydroxyacetone phosphate (or glycerone phosphate) from glycolysis is used by the cytosolic enzyme glycerol-3-phosphate dehydrogenase [NAD(+)] to synthesize sn-glycerol 3-phosphate. Second, the mitochondrial outer membrane enzyme glycerol-3-phosphate acyltransferase esterifies an acyl-group to the sn-1 position of sn-glycerol 3-phosphate to form 1-acyl-sn-glycerol 3-phosphate (lysophosphatidic acid or LPA). Third, the enzyme 1-acyl-sn-glycerol-3-phosphate acyltransferase converts LPA into phosphatidic acid (PA or 1,2-diacyl-sn-glycerol 3-phosphate) by esterifying an acyl-group to the sn-2 position of the glycerol backbone. PA is then transferred to the inner mitochondrial membrane to continue cardiolipin synthesis. Fourth, magnesium-dependent phosphatidate cytidylyltransferase catalyzes the conversion of PA into CDP-diacylglycerol. Fifth, CDP-diacylglycerol--glycerol-3-phosphate 3-phosphatidyltransferase synthesizes phosphatidylglycerophosphate (PGP). Sixth, phosphatidylglycerophosphatase and protein-tyrosine phosphatase dephosphorylates PGP to form phosphatidylglycerol (PG). Last, cardiolipin synthase catalyzes the synthesis of cardiolipin by transferring a phosphatidyl group from a second CDP-diacylglycerol to PG. It requires a divalent metal cation cofactor.

## Reactions among these elements
1. Dihydroxyacetone phosphate + NADH => Glycerol 3-phosphate + NAD; enzyme: Glycerol-3-phosphate dehydrogenase [NAD(+)], cytoplasmic (GPD1)
2. Octanoyl-CoA + Glycerol 3-phosphate => Coenzyme A + LysoPA(8:0/0:0); enzyme: Glycerol-3-phosphate acyltransferase (GPAM)
3. LysoPA(8:0/0:0) + Tetradecanoyl-CoA  => Coenzyme A + PA(8:0/14:0); enzyme: 1-Acyl-sn-glycerol-3-phosphate acyltransferase epsilon

## Proteins
Glycerol-3-phosphate dehydrogenase [NAD(+)], cytoplasmic (GPD1, P21695); 1-Acyl-sn-glycerol-3-phosphate acyltransferase epsilon (AGPAT5, Q9NUQ2); Phosphatidate cytidylyltransferase 2 (CDS2, O95674); CDP-diacylglycerol--glycerol-3-phosphate 3-phosphatidyltransferase, mitochondrial (PGS1, Q32NB8); Phosphatidylglycerophosphatase and protein-tyrosine phosphatase 1 (PTPMT1, Q8WUK0); Cardiolipin synthase (CRLS1, Q9UJA2); Glycerol-3-phosphate acyltransferase

## Genes in the diagram
GPAM

## Metabolites
Coenzyme A; Cytidine monophosphate; Cytidine triphosphate; Dihydroxyacetone phosphate; Glycerol 3-phosphate; Hydrogen Ion; LysoPA(8:0/0:0); NAD; NADH; Octanoyl-CoA; PA(8:0/14:0); PG(16:0/16:0); Phosphate; Pyrophosphate; Tetradecanoyl-CoA ; Water

## References
PMID 16678169, PMID 21173190, PMID 22409430, PMID 16460752, PMID 24549054, PMID 7772607, PMID 14702039, PMID 17974005